Pathway: Propanoate metabolism - Halanaeroarchaeum sulfurireducens M27-SA2
KEGG pathway hsf00640
Organism: Halanaeroarchaeum sulfurireducens M27-SA2 (Prokaryotes > Archaea > Methanobacteriota > Halanaeroarchaeum)
The steps and any description are KEGG's general ones. This genome's genes are matched to them by orthology.
Class: Metabolism > Carbohydrate metabolism

Reactions:
* Propanoyl-CoA => (S)-Methylmalonyl-CoA. ATP + Propanoyl-CoA + HCO3- <=> ADP + Orthophosphate + (S)-Methylmalonyl-CoA (R01859, EC 6.4.1.3). Catalysed by acetyl-CoA/propionyl-CoA/long-chain acyl-CoA carboxylase, biotin carboxylase, biotin carboxyl carrier protein: accC (HLASA_1683); acetyl-CoA/propionyl-CoA carboxylase carboxyl transferase subunit: accD (HLASA_1685).
* 2-Methylcitrate => (Z)-But-2-ene-1,2,3-tricarboxylate. 2-Methylcitrate <=> (Z)-But-2-ene-1,2,3-tricarboxylate + H2O (R04424, EC 4.2.1.79). Catalysed by 2-methylcitrate dehydratase: prpD (HLASA_1086).
* (Z)-But-2-ene-1,2,3-tricarboxylate <=> (2S,3R)-3-Hydroxybutane-1,2,3-tricarboxylate. (2S,3R)-3-Hydroxybutane-1,2,3-tricarboxylate <=> (Z)-But-2-ene-1,2,3-tricarboxylate + H2O (R04425, EC 4.2.1.99). Catalysed by aconitate hydratase A / 2-methylisocitrate dehydratase: acnA (HLASA_0248).
* (2S,3R)-3-Hydroxybutane-1,2,3-tricarboxylate <=> Succinate. (2S,3R)-3-Hydroxybutane-1,2,3-tricarboxylate <=> Pyruvate + Succinate (R00409, EC 4.1.3.30). Catalysed by isocitrate/methylisocitrate lyase: aceA (HLASA_1992).
* Propanoyl-CoA <=> Propionyladenylate. Propionyladenylate + CoA <=> AMP + Propanoyl-CoA (R00926, EC 6.2.1.1). Catalysed by acetyl-CoA synthetase: acs1 (HLASA_0397), acs2 (HLASA_0399).
* Propionyladenylate <=> Propanoate. ATP + Propanoate <=> Diphosphate + Propionyladenylate (R01354, EC 6.2.1.1). Catalysed by acetyl-CoA synthetase: acs1, acs2.
* Propanoate <=> Propanoyl-CoA. ATP + Propanoate + CoA <=> ADP + Orthophosphate + Propanoyl-CoA (R00920, EC 6.2.1.13). Catalysed by acetate---CoA ligase (ADP-forming): HLASA_1327.
* Propanoyl-CoA => 2-Oxobutanoate. 2 Oxidized ferredoxin + 2-Oxobutanoate + CoA <=> 2 Reduced ferredoxin + Propanoyl-CoA + CO2 + 2 H+ (R01199, EC 1.2.7.1). Catalysed by pyruvate ferredoxin oxidoreductase alpha subunit: porA1 (HLASA_0490), korA (HLASA_1456); pyruvate ferredoxin oxidoreductase beta subunit: porB1 (HLASA_0489), korB (HLASA_1457); pyruvate ferredoxin oxidoreductase delta subunit: porD (HLASA_0491); pyruvate ferredoxin oxidoreductase gamma subunit: porG (HLASA_0492).
* Enzyme N6-(dihydrolipoyl)lysine => Enzyme N6-(lipoyl)lysine. Enzyme N6-(dihydrolipoyl)lysine + NAD+ <=> Enzyme N6-(lipoyl)lysine + NADH + H+ (R07618, EC 1.8.1.4). Catalysed by dihydrolipoyl dehydrogenase: lpdA2 (HLASA_2067).
* beta-Alanine <=> 3-Oxopropanoate. beta-Alanine + 2-Oxoglutarate <=> 3-Oxopropanoate + L-Glutamate (R00908, EC 2.6.1.19). Catalysed by 4-aminobutyrate aminotransferase: gabT (HLASA_1385).
* Acetyl-CoA => Malonyl-CoA. ATP + Acetyl-CoA + HCO3- <=> ADP + Orthophosphate + Malonyl-CoA (R00742, EC 6.4.1.2). Catalysed by acetyl-CoA/propionyl-CoA/long-chain acyl-CoA carboxylase, biotin carboxylase, biotin carboxyl carrier protein: accC; acetyl-CoA/propionyl-CoA carboxylase carboxyl transferase subunit: accD.
* Succinate <=> Succinyl-CoA. ATP + Succinate + CoA <=> ADP + Orthophosphate + Succinyl-CoA (R00405, EC 6.2.1.5). Catalysed by succinyl-CoA synthetase alpha subunit: sucD (HLASA_1687); succinyl-CoA synthetase beta subunit: sucC (HLASA_1686).

Compounds on the reference map, across all species:
Acetyl-CoA; Succinate; Thiamin diphosphate; Malonyl-CoA; Succinyl-CoA; beta-Alanine; Propanoyl-CoA; 2-Oxobutanoate; Glycerone phosphate; Propanoate; (S)-Lactate; 3-Oxopropanoate; (S)-Lactaldehyde; Propanal; Acrylic acid; Methylglyoxal; Propane-1,2-diol; (S)-Methylmalonyl-CoA; Propynoate; Lactoyl-CoA; Propenoyl-CoA; 3-Hydroxypropanoate; (R)-Methylmalonyl-CoA; Methylmalonate; 2-Methylcitrate; beta-Alanyl-CoA; Propanoyl phosphate; (Z)-But-2-ene-1,2,3-tricarboxylate; (2S,3R)-3-Hydroxybutane-1,2,3-tricarboxylate; Hydroxyacetone; 3-Hydroxypropionyl-CoA; Propane-1-ol; Propionyladenylate; 2-Hydroxybutanoic acid; 3-Oxopropionyl-CoA; (S)-Methylmalonate semialdehyde; Enzyme N6-(lipoyl)lysine; Enzyme N6-(dihydrolipoyl)lysine; 2-(alpha-Hydroxypropyl)thiamine diphosphate; Enzyme N6-(S-propyldihydrolipoyl)lysine; 2-Methyl-trans-aconitate

Related pathways:
* Glycolysis / Gluconeogenesis; Citrate cycle (TCA cycle); Glycine, serine and threonine metabolism; Cysteine and methionine metabolism; Valine, leucine and isoleucine degradation; beta-Alanine metabolism; Pyruvate metabolism; C5-Branched dibasic acid metabolism; Pantothenate and CoA biosynthesis
